A KEGG organism pathway
Organism: Luteibacter rhizovicinus DSM 16549 (Prokaryotes > Bacteria > other Gammaproteobacteria > Luteibacter) (part 1 of 8)
The steps and any description are KEGG's general ones. This genome's genes are matched to them by orthology.

## Reaction sequence 1
(1) Acetyl-[acyl-carrier protein] + Malonyl-[acyl-carrier protein] <=> Acetoacetyl-[acp]. Acetyl-[acyl-carrier protein] + Malonyl-[acyl-carrier protein] <=> Acetoacetyl-[acp] + CO2 + Acyl-carrier protein (R04355, EC 2.3.1.179, 2.3.1.41). Catalysed by 3-oxoacyl-[acyl-carrier-protein] synthase I: BJI69_01150, BJI69_01190, BJI69_05755; 3-oxoacyl-[acyl-carrier-protein] synthase II: BJI69_01145, BJI69_17355, BJI69_21440.
(2) Acetoacetyl-[acp] <=> (3R)-3-Hydroxybutanoyl-[acyl-carrier protein]. (3R)-3-Hydroxybutanoyl-[acyl-carrier protein] + NADP+ <=> Acetoacetyl-[acp] + NADPH + H+ (R04533, EC 1.1.1.100). Catalysed by 3-oxoacyl-[acyl-carrier protein] reductase: BJI69_00880, BJI69_01200, BJI69_05615, BJI69_16560, BJI69_17755, BJI69_17765, BJI69_18605, BJI69_19660, BJI69_20945, fabG (BJI69_21450).
(3) (3R)-3-Hydroxybutanoyl-[acyl-carrier protein] <=> But-2-enoyl-[acyl-carrier protein]. (3R)-3-Hydroxybutanoyl-[acyl-carrier protein] <=> But-2-enoyl-[acyl-carrier protein] + H2O (R04428, EC 4.2.1.59). Catalysed by 3-hydroxyacyl-[acyl-carrier-protein] dehydratase: BJI69_02305, BJI69_05795.
(4) But-2-enoyl-[acyl-carrier protein] <=> Butyryl-[acp]. Butyryl-[acp] + NAD+ <=> But-2-enoyl-[acyl-carrier protein] + NADH + H+ (R04429, EC 1.3.1.9). Catalysed by enoyl-[acyl-carrier protein] reductase I: BJI69_21725; enoyl-[acyl-carrier protein] reductase / trans-2-enoyl-CoA reductase (NAD+): BJI69_00005. Alternatively: Butyryl-[acp] + NADP+ <=> But-2-enoyl-[acyl-carrier protein] + NADPH + H+ (R04430, EC 1.3.1.10). Catalysed by enoyl-[acyl-carrier protein] reductase I: BJI69_21725.
(5) Butyryl-[acp] + Malonyl-[acyl-carrier protein] <=> 3-Oxohexanoyl-[acp]. Butyryl-[acp] + Malonyl-[acyl-carrier protein] <=> 3-Oxohexanoyl-[acp] + CO2 + Acyl-carrier protein (R04952, EC 2.3.1.179, 2.3.1.41). Catalysed by 3-oxoacyl-[acyl-carrier-protein] synthase I: BJI69_01150, BJI69_01190, BJI69_05755; 3-oxoacyl-[acyl-carrier-protein] synthase II: BJI69_01145, BJI69_17355, BJI69_21440.
(6) 3-Oxohexanoyl-[acp] <=> (3R)-3-Hydroxyhexanoyl-[acyl-carrier protein]. (3R)-3-Hydroxyhexanoyl-[acyl-carrier protein] + NADP+ <=> 3-Oxohexanoyl-[acp] + NADPH + H+ (R04953, EC 1.1.1.100). Catalysed by 3-oxoacyl-[acyl-carrier protein] reductase: BJI69_00880, BJI69_01200, BJI69_05615, BJI69_16560, BJI69_17755, BJI69_17765, BJI69_18605, BJI69_19660, BJI69_20945, fabG.
(7) (3R)-3-Hydroxyhexanoyl-[acyl-carrier protein] <=> trans-Hex-2-enoyl-[acp]. (3R)-3-Hydroxyhexanoyl-[acyl-carrier protein] <=> trans-Hex-2-enoyl-[acp] + H2O (R04954, EC 4.2.1.59). Catalysed by 3-hydroxyacyl-[acyl-carrier-protein] dehydratase: BJI69_02305, BJI69_05795.
(8) trans-Hex-2-enoyl-[acp] <=> Hexanoyl-[acp]. Hexanoyl-[acp] + NAD+ <=> trans-Hex-2-enoyl-[acp] + NADH + H+ (R04955, EC 1.3.1.9). Catalysed by enoyl-[acyl-carrier protein] reductase I: BJI69_21725; enoyl-[acyl-carrier protein] reductase / trans-2-enoyl-CoA reductase (NAD+): BJI69_00005. Alternatively: Hexanoyl-[acp] + NADP+ <=> trans-Hex-2-enoyl-[acp] + NADPH + H+ (R04956, EC 1.3.1.10). Catalysed by enoyl-[acyl-carrier protein] reductase I: BJI69_21725.
(9) Hexanoyl-[acp] + Malonyl-[acyl-carrier protein] <=> 3-Oxooctanoyl-[acp]. Hexanoyl-[acp] + Malonyl-[acyl-carrier protein] <=> 3-Oxooctanoyl-[acp] + CO2 + Acyl-carrier protein (R04957, EC 2.3.1.179, 2.3.1.41). Catalysed by 3-oxoacyl-[acyl-carrier-protein] synthase I: BJI69_01150, BJI69_01190, BJI69_05755; 3-oxoacyl-[acyl-carrier-protein] synthase II: BJI69_01145, BJI69_17355, BJI69_21440.
(10) 3-Oxooctanoyl-[acp] <=> (3R)-3-Hydroxyoctanoyl-[acyl-carrier protein]. (3R)-3-Hydroxyoctanoyl-[acyl-carrier protein] + NADP+ <=> 3-Oxooctanoyl-[acp] + NADPH + H+ (R04536, EC 1.1.1.100). Catalysed by 3-oxoacyl-[acyl-carrier protein] reductase: BJI69_00880, BJI69_01200, BJI69_05615, BJI69_16560, BJI69_17755, BJI69_17765, BJI69_18605, BJI69_19660, BJI69_20945, fabG.
(11) (3R)-3-Hydroxyoctanoyl-[acyl-carrier protein] <=> trans-Oct-2-enoyl-[acp]. (3R)-3-Hydroxyoctanoyl-[acyl-carrier protein] <=> trans-Oct-2-enoyl-[acp] + H2O (R04537, EC 4.2.1.59). Catalysed by 3-hydroxyacyl-[acyl-carrier-protein] dehydratase: BJI69_02305, BJI69_05795.
(12) trans-Oct-2-enoyl-[acp] <=> Octanoyl-[acp]. Octanoyl-[acp] + NAD+ <=> trans-Oct-2-enoyl-[acp] + NADH + H+ (R04958, EC 1.3.1.9). Catalysed by enoyl-[acyl-carrier protein] reductase I: BJI69_21725; enoyl-[acyl-carrier protein] reductase / trans-2-enoyl-CoA reductase (NAD+): BJI69_00005. Alternatively: Octanoyl-[acp] + NADP+ <=> trans-Oct-2-enoyl-[acp] + NADPH + H+ (R04959, EC 1.3.1.10). Catalysed by enoyl-[acyl-carrier protein] reductase I: BJI69_21725.
(13) Octanoyl-[acp] + Malonyl-[acyl-carrier protein] <=> 3-Oxodecanoyl-[acp]. Octanoyl-[acp] + Malonyl-[acyl-carrier protein] <=> 3-Oxodecanoyl-[acp] + CO2 + Acyl-carrier protein (R04960, EC 2.3.1.179, 2.3.1.41). Catalysed by 3-oxoacyl-[acyl-carrier-protein] synthase I: BJI69_01150, BJI69_01190, BJI69_05755; 3-oxoacyl-[acyl-carrier-protein] synthase II: BJI69_01145, BJI69_17355, BJI69_21440.
(14) 3-Oxodecanoyl-[acp] <=> (3R)-3-Hydroxydecanoyl-[acyl-carrier protein]. (3R)-3-Hydroxydecanoyl-[acyl-carrier protein] + NADP+ <=> 3-Oxodecanoyl-[acp] + NADPH (R04534, EC 1.1.1.100). Catalysed by 3-oxoacyl-[acyl-carrier protein] reductase: BJI69_00880, BJI69_01200, BJI69_05615, BJI69_16560, BJI69_17755, BJI69_17765, BJI69_18605, BJI69_19660, BJI69_20945, fabG.
(15) (3R)-3-Hydroxydecanoyl-[acyl-carrier protein] <=> trans-Dec-2-enoyl-[acp]. (3R)-3-Hydroxydecanoyl-[acyl-carrier protein] <=> trans-Dec-2-enoyl-[acp] + H2O (R04535, EC 4.2.1.59). Catalysed by 3-hydroxyacyl-[acyl-carrier-protein] dehydratase: BJI69_02305, BJI69_05795.
(16) trans-Dec-2-enoyl-[acp] <=> Decanoyl-[acp]. Decanoyl-[acp] + NAD+ <=> trans-Dec-2-enoyl-[acp] + NADH + H+ (R04961, EC 1.3.1.9). Catalysed by enoyl-[acyl-carrier protein] reductase I: BJI69_21725; enoyl-[acyl-carrier protein] reductase / trans-2-enoyl-CoA reductase (NAD+): BJI69_00005. Alternatively: Decanoyl-[acp] + NADP+ <=> trans-Dec-2-enoyl-[acp] + NADPH + H+ (R04962, EC 1.3.1.10). Catalysed by enoyl-[acyl-carrier protein] reductase I: BJI69_21725.
(17) Decanoyl-[acp] + Malonyl-[acyl-carrier protein] <=> 3-Oxododecanoyl-[acp]. Decanoyl-[acp] + Malonyl-[acyl-carrier protein] <=> 3-Oxododecanoyl-[acp] + CO2 + Acyl-carrier protein (R04963, EC 2.3.1.179, 2.3.1.41). Catalysed by 3-oxoacyl-[acyl-carrier-protein] synthase I: BJI69_01150, BJI69_01190, BJI69_05755; 3-oxoacyl-[acyl-carrier-protein] synthase II: BJI69_01145, BJI69_17355, BJI69_21440.
(18) 3-Oxododecanoyl-[acp] <=> (3R)-3-Hydroxydodecanoyl-[acyl-carrier protein]. (3R)-3-Hydroxydodecanoyl-[acyl-carrier protein] + NADP+ <=> 3-Oxododecanoyl-[acp] + NADPH + H+ (R04964, EC 1.1.1.100). Catalysed by 3-oxoacyl-[acyl-carrier protein] reductase: BJI69_00880, BJI69_01200, BJI69_05615, BJI69_16560, BJI69_17755, BJI69_17765, BJI69_18605, BJI69_19660, BJI69_20945, fabG.
(19) (3R)-3-Hydroxydodecanoyl-[acyl-carrier protein] <=> trans-Dodec-2-enoyl-[acp]. (3R)-3-Hydroxydodecanoyl-[acyl-carrier protein] <=> trans-Dodec-2-enoyl-[acp] + H2O (R04965, EC 4.2.1.59). Catalysed by 3-hydroxyacyl-[acyl-carrier-protein] dehydratase: BJI69_02305, BJI69_05795.
(20) trans-Dodec-2-enoyl-[acp] <=> Dodecanoyl-[acyl-carrier protein]. Dodecanoyl-[acyl-carrier protein] + NAD+ <=> trans-Dodec-2-enoyl-[acp] + NADH + H+ (R04724, EC 1.3.1.9). Catalysed by enoyl-[acyl-carrier protein] reductase I: BJI69_21725; enoyl-[acyl-carrier protein] reductase / trans-2-enoyl-CoA reductase (NAD+): BJI69_00005. Alternatively: Dodecanoyl-[acyl-carrier protein] + NADP+ <=> trans-Dodec-2-enoyl-[acp] + NADPH + H+ (R04725, EC 1.3.1.10). Catalysed by enoyl-[acyl-carrier protein] reductase I: BJI69_21725.
(21) Dodecanoyl-[acyl-carrier protein] + Malonyl-[acyl-carrier protein] <=> 3-Oxotetradecanoyl-[acp]. Dodecanoyl-[acyl-carrier protein] + Malonyl-[acyl-carrier protein] <=> 3-Oxotetradecanoyl-[acp] + CO2 + Acyl-carrier protein (R04726, EC 2.3.1.179, 2.3.1.41). Catalysed by 3-oxoacyl-[acyl-carrier-protein] synthase I: BJI69_01150, BJI69_01190, BJI69_05755; 3-oxoacyl-[acyl-carrier-protein] synthase II: BJI69_01145, BJI69_17355, BJI69_21440.
(22) 3-Oxotetradecanoyl-[acp] <=> (3R)-3-Hydroxytetradecanoyl-[acyl-carrier protein]. (3R)-3-Hydroxytetradecanoyl-[acyl-carrier protein] + NADP+ <=> 3-Oxotetradecanoyl-[acp] + NADPH + H+ (R04566, EC 1.1.1.100). Catalysed by 3-oxoacyl-[acyl-carrier protein] reductase: BJI69_00880, BJI69_01200, BJI69_05615, BJI69_16560, BJI69_17755, BJI69_17765, BJI69_18605, BJI69_19660, BJI69_20945, fabG.
(23) (3R)-3-Hydroxytetradecanoyl-[acyl-carrier protein] <=> trans-Tetradec-2-enoyl-[acp]. (3R)-3-Hydroxytetradecanoyl-[acyl-carrier protein] <=> trans-Tetradec-2-enoyl-[acp] + H2O (R04568, EC 4.2.1.59). Catalysed by 3-hydroxyacyl-[acyl-carrier-protein] dehydratase: BJI69_02305, BJI69_05795.
(24) trans-Tetradec-2-enoyl-[acp] <=> Tetradecanoyl-[acp]. Tetradecanoyl-[acp] + NAD+ <=> trans-Tetradec-2-enoyl-[acp] + NADH + H+ (R04966, EC 1.3.1.9). Catalysed by enoyl-[acyl-carrier protein] reductase I: BJI69_21725; enoyl-[acyl-carrier protein] reductase / trans-2-enoyl-CoA reductase (NAD+): BJI69_00005. Alternatively: Tetradecanoyl-[acp] + NADP+ <=> trans-Tetradec-2-enoyl-[acp] + NADPH + H+ (R04967, EC 1.3.1.10). Catalysed by enoyl-[acyl-carrier protein] reductase I: BJI69_21725.
(25) Tetradecanoyl-[acp] + Malonyl-[acyl-carrier protein] <=> 3-Oxohexadecanoyl-[acp]. Tetradecanoyl-[acp] + Malonyl-[acyl-carrier protein] <=> 3-Oxohexadecanoyl-[acp] + CO2 + Acyl-carrier protein (R04968, EC 2.3.1.179, 2.3.1.41). Catalysed by 3-oxoacyl-[acyl-carrier-protein] synthase I: BJI69_01150, BJI69_01190, BJI69_05755; 3-oxoacyl-[acyl-carrier-protein] synthase II: BJI69_01145, BJI69_17355, BJI69_21440.
(26) 3-Oxohexadecanoyl-[acp] <=> (3R)-3-Hydroxypalmitoyl-[acyl-carrier protein]. (3R)-3-Hydroxypalmitoyl-[acyl-carrier protein] + NADP+ <=> 3-Oxohexadecanoyl-[acp] + NADPH + H+ (R04543, EC 1.1.1.100). Catalysed by 3-oxoacyl-[acyl-carrier protein] reductase: BJI69_00880, BJI69_01200, BJI69_05615, BJI69_16560, BJI69_17755, BJI69_17765, BJI69_18605, BJI69_19660, BJI69_20945, fabG.
(27) (3R)-3-Hydroxypalmitoyl-[acyl-carrier protein] <=> trans-Hexadec-2-enoyl-[acp]. (3R)-3-Hydroxypalmitoyl-[acyl-carrier protein] <=> trans-Hexadec-2-enoyl-[acp] + H2O (R04544, EC 4.2.1.59). Catalysed by 3-hydroxyacyl-[acyl-carrier-protein] dehydratase: BJI69_02305, BJI69_05795.
(28) trans-Hexadec-2-enoyl-[acp] <=> Hexadecanoyl-[acp]. Hexadecanoyl-[acp] + NAD+ <=> trans-Hexadec-2-enoyl-[acp] + NADH + H+ (R04969, EC 1.3.1.9). Catalysed by enoyl-[acyl-carrier protein] reductase I: BJI69_21725; enoyl-[acyl-carrier protein] reductase / trans-2-enoyl-CoA reductase (NAD+): BJI69_00005. Alternatively: Hexadecanoyl-[acp] + NADP+ <=> trans-Hexadec-2-enoyl-[acp] + NADPH + H+ (R04970, EC 1.3.1.10). Catalysed by enoyl-[acyl-carrier protein] reductase I: BJI69_21725.

## Reaction sequence 2
(1) Palmitoyl-CoA <=> trans-Hexadec-2-enoyl-CoA. Palmitoyl-CoA + FAD <=> trans-Hexadec-2-enoyl-CoA + FADH2 (R01279, EC 1.3.99.-). Catalysed by acyl-CoA dehydrogenase: fadE (BJI69_11570).
(2) trans-Hexadec-2-enoyl-CoA <=> (S)-3-Hydroxyhexadecanoyl-CoA. (S)-3-Hydroxyhexadecanoyl-CoA <=> trans-Hexadec-2-enoyl-CoA + H2O (R04738, EC 4.2.1.17). Catalysed by 3-hydroxyacyl-CoA dehydrogenase / enoyl-CoA hydratase / 3-hydroxybutyryl-CoA epimerase: BJI69_16115.
(3) (S)-3-Hydroxyhexadecanoyl-CoA <=> 3-Oxopalmitoyl-CoA. (S)-3-Hydroxyhexadecanoyl-CoA + NAD+ <=> 3-Oxopalmitoyl-CoA + NADH + H+ (R04737, EC 1.1.1.35). Catalysed by 3-hydroxyacyl-CoA dehydrogenase / enoyl-CoA hydratase / 3-hydroxybutyryl-CoA epimerase: BJI69_16115; 3-hydroxyacyl-CoA dehydrogenase: BJI69_18795.
(4) 3-Oxopalmitoyl-CoA <=> Tetradecanoyl-CoA + Acetyl-CoA. Tetradecanoyl-CoA + Acetyl-CoA <=> CoA + 3-Oxopalmitoyl-CoA (R03991, EC 2.3.1.16). Catalysed by acetyl-CoA acyltransferase: BJI69_18800.
(5) Tetradecanoyl-CoA <=> trans-Tetradec-2-enoyl-CoA. Tetradecanoyl-CoA + FAD <=> trans-Tetradec-2-enoyl-CoA + FADH2 (R03990, EC 1.3.99.-). Catalysed by acyl-CoA dehydrogenase: fadE.
(6) trans-Tetradec-2-enoyl-CoA <=> (S)-3-Hydroxytetradecanoyl-CoA. (S)-3-Hydroxytetradecanoyl-CoA <=> trans-Tetradec-2-enoyl-CoA + H2O (R04740, EC 4.2.1.17). Catalysed by 3-hydroxyacyl-CoA dehydrogenase / enoyl-CoA hydratase / 3-hydroxybutyryl-CoA epimerase: BJI69_16115.
(7) (S)-3-Hydroxytetradecanoyl-CoA <=> 3-Oxotetradecanoyl-CoA. (S)-3-Hydroxytetradecanoyl-CoA + NAD+ <=> 3-Oxotetradecanoyl-CoA + NADH (R04739, EC 1.1.1.35). Catalysed by 3-hydroxyacyl-CoA dehydrogenase / enoyl-CoA hydratase / 3-hydroxybutyryl-CoA epimerase: BJI69_16115; 3-hydroxyacyl-CoA dehydrogenase: BJI69_18795.
(8) 3-Oxotetradecanoyl-CoA <=> Lauroyl-CoA + Acetyl-CoA. Lauroyl-CoA + Acetyl-CoA <=> CoA + 3-Oxotetradecanoyl-CoA (R03858, EC 2.3.1.16). Catalysed by acetyl-CoA acyltransferase: BJI69_18800.
(9) Lauroyl-CoA <=> 2-trans-Dodecenoyl-CoA. Lauroyl-CoA + FAD <=> 2-trans-Dodecenoyl-CoA + FADH2 (R03857, EC 1.3.99.-). Catalysed by acyl-CoA dehydrogenase: fadE.
(10) 2-trans-Dodecenoyl-CoA <=> (S)-3-Hydroxydodecanoyl-CoA. (S)-3-Hydroxydodecanoyl-CoA <=> 2-trans-Dodecenoyl-CoA + H2O (R04170, EC 4.2.1.17). Catalysed by 3-hydroxyacyl-CoA dehydrogenase / enoyl-CoA hydratase / 3-hydroxybutyryl-CoA epimerase: BJI69_16115.
(11) (S)-3-Hydroxydodecanoyl-CoA <=> 3-Oxododecanoyl-CoA. (S)-3-Hydroxydodecanoyl-CoA + NAD+ <=> 3-Oxododecanoyl-CoA + NADH + H+ (R04741, EC 1.1.1.35). Catalysed by 3-hydroxyacyl-CoA dehydrogenase / enoyl-CoA hydratase / 3-hydroxybutyryl-CoA epimerase: BJI69_16115; 3-hydroxyacyl-CoA dehydrogenase: BJI69_18795.
(12) 3-Oxododecanoyl-CoA <=> Decanoyl-CoA + Acetyl-CoA. Decanoyl-CoA + Acetyl-CoA <=> CoA + 3-Oxododecanoyl-CoA (R04742, EC 2.3.1.16). Catalysed by acetyl-CoA acyltransferase: BJI69_18800.
(13) Decanoyl-CoA <=> trans-Dec-2-enoyl-CoA. Decanoyl-CoA + FAD <=> trans-Dec-2-enoyl-CoA + FADH2 (R04754, EC 1.3.99.-). Catalysed by acyl-CoA dehydrogenase: fadE.
(14) trans-Dec-2-enoyl-CoA <=> (S)-Hydroxydecanoyl-CoA. (S)-Hydroxydecanoyl-CoA <=> trans-Dec-2-enoyl-CoA + H2O (R04744, EC 4.2.1.17). Catalysed by 3-hydroxyacyl-CoA dehydrogenase / enoyl-CoA hydratase / 3-hydroxybutyryl-CoA epimerase: BJI69_16115.
(15) (S)-Hydroxydecanoyl-CoA <=> 3-Oxodecanoyl-CoA. (S)-Hydroxydecanoyl-CoA + NAD+ <=> 3-Oxodecanoyl-CoA + NADH + H+ (R04743, EC 1.1.1.35). Catalysed by 3-hydroxyacyl-CoA dehydrogenase: BJI69_18795.
(16) 3-Oxodecanoyl-CoA <=> Octanoyl-CoA + Acetyl-CoA. Octanoyl-CoA + Acetyl-CoA <=> CoA + 3-Oxodecanoyl-CoA (R03778, EC 2.3.1.16). Catalysed by acetyl-CoA acyltransferase: BJI69_18800.
(17) Octanoyl-CoA <=> trans-Oct-2-enoyl-CoA. Octanoyl-CoA + FAD <=> trans-Oct-2-enoyl-CoA + FADH2 (R03777, EC 1.3.99.-). Catalysed by acyl-CoA dehydrogenase: fadE.
(18) trans-Oct-2-enoyl-CoA <=> (S)-3-Hydroxyoctanoyl-CoA. (S)-3-Hydroxyoctanoyl-CoA <=> trans-Oct-2-enoyl-CoA + H2O (R04746, EC 4.2.1.17). Catalysed by 3-hydroxyacyl-CoA dehydrogenase / enoyl-CoA hydratase / 3-hydroxybutyryl-CoA epimerase: BJI69_16115.
(19) (S)-3-Hydroxyoctanoyl-CoA <=> 3-Oxooctanoyl-CoA. (S)-3-Hydroxyoctanoyl-CoA + NAD+ <=> 3-Oxooctanoyl-CoA + NADH + H+ (R04745, EC 1.1.1.35). Catalysed by 3-hydroxyacyl-CoA dehydrogenase / enoyl-CoA hydratase / 3-hydroxybutyryl-CoA epimerase: BJI69_16115; 3-hydroxyacyl-CoA dehydrogenase: BJI69_18795.
(20) 3-Oxooctanoyl-CoA <=> Hexanoyl-CoA + Acetyl-CoA. Hexanoyl-CoA + Acetyl-CoA <=> CoA + 3-Oxooctanoyl-CoA (R04747, EC 2.3.1.16). Catalysed by acetyl-CoA acyltransferase: BJI69_18800.
(21) Hexanoyl-CoA <=> trans-Hex-2-enoyl-CoA. Hexanoyl-CoA + FAD <=> trans-Hex-2-enoyl-CoA + FADH2 (R04751, EC 1.3.99.-). Catalysed by acyl-CoA dehydrogenase: fadE.
(22) trans-Hex-2-enoyl-CoA <=> (S)-Hydroxyhexanoyl-CoA. (S)-Hydroxyhexanoyl-CoA <=> trans-Hex-2-enoyl-CoA + H2O (R04749, EC 4.2.1.17). Catalysed by 3-hydroxyacyl-CoA dehydrogenase / enoyl-CoA hydratase / 3-hydroxybutyryl-CoA epimerase: BJI69_16115.
(23) (S)-Hydroxyhexanoyl-CoA <=> 3-Oxohexanoyl-CoA. (S)-Hydroxyhexanoyl-CoA + NAD+ <=> 3-Oxohexanoyl-CoA + NADH + H+ (R04748, EC 1.1.1.35). Catalysed by 3-hydroxyacyl-CoA dehydrogenase / enoyl-CoA hydratase / 3-hydroxybutyryl-CoA epimerase: BJI69_16115; 3-hydroxyacyl-CoA dehydrogenase: BJI69_18795.
(24) 3-Oxohexanoyl-CoA <=> Butanoyl-CoA + Acetyl-CoA. Acetyl-CoA + Butanoyl-CoA <=> CoA + 3-Oxohexanoyl-CoA (R01177, EC 2.3.1.16, 2.3.1.9). Catalysed by acetyl-CoA C-acetyltransferase: BJI69_01225, BJI69_08415; acetyl-CoA acyltransferase: BJI69_18800.
(25) Butanoyl-CoA <=> Crotonoyl-CoA. Butanoyl-CoA + FAD <=> FADH2 + Crotonoyl-CoA (R01175, EC 1.3.99.-). Catalysed by acyl-CoA dehydrogenase: fadE.
(26) Crotonoyl-CoA <=> (S)-3-Hydroxybutanoyl-CoA. (S)-3-Hydroxybutanoyl-CoA <=> Crotonoyl-CoA + H2O (R03026, EC 4.2.1.150, 4.2.1.17). Catalysed by short-chain-enoyl-CoA hydratase: BJI69_12240; 3-hydroxyacyl-CoA dehydrogenase / enoyl-CoA hydratase / 3-hydroxybutyryl-CoA epimerase: BJI69_16115.
(27) (S)-3-Hydroxybutanoyl-CoA <=> Acetoacetyl-CoA. (S)-3-Hydroxybutanoyl-CoA + NAD+ <=> Acetoacetyl-CoA + NADH + H+ (R01975, EC 1.1.1.35). Catalysed by 3-hydroxyacyl-CoA dehydrogenase / enoyl-CoA hydratase / 3-hydroxybutyryl-CoA epimerase: BJI69_16115; 3-hydroxyacyl-CoA dehydrogenase: BJI69_18795.
(28) Acetoacetyl-CoA <=> Acetyl-CoA. 2 Acetyl-CoA <=> CoA + Acetoacetyl-CoA (R00238, EC 2.3.1.16, 2.3.1.9). Catalysed by acetyl-CoA C-acetyltransferase: BJI69_01225, BJI69_08415; acetyl-CoA acyltransferase: BJI69_18800.

## Reaction sequence 3
(1) Acetyl-CoA + Oxaloacetate <=> Citrate. Citrate + CoA <=> Acetyl-CoA + H2O + Oxaloacetate (R00351, EC 2.3.3.1, 2.3.3.5). Catalysed by citrate synthase: BJI69_04480; 2-methylcitrate synthase: BJI69_12305.
(2) Citrate <=> Isocitrate. Citrate <=> cis-Aconitate + H2O (R01325, EC 4.2.1.3). Catalysed by aconitate hydratase: BJI69_14030. Then: Isocitrate <=> cis-Aconitate + H2O (R01900, EC 4.2.1.3). Catalysed by aconitate hydratase: BJI69_14030. Alternatively: Citrate <=> Isocitrate (R01324, EC 4.2.1.3). Catalysed by aconitate hydratase: BJI69_14030.
(3) Isocitrate <=> 2-Oxoglutarate. Isocitrate + NADP+ <=> Oxalosuccinate + NADPH + H+ (R01899, EC 1.1.1.42). Catalysed by isocitrate dehydrogenase: BJI69_09100. Then: Oxalosuccinate <=> 2-Oxoglutarate + CO2 (R00268, EC 1.1.1.42). Catalysed by isocitrate dehydrogenase: BJI69_09100. Alternatively: Isocitrate + NADP+ <=> 2-Oxoglutarate + CO2 + NADPH + H+ (R00267, EC 1.1.1.42). Catalysed by isocitrate dehydrogenase: BJI69_09100. Alternatively: Isocitrate + NAD+ <=> 2-Oxoglutarate + CO2 + NADH + H+ (R00709, EC 1.1.1.41). Catalysed by isocitrate dehydrogenase (NAD+): BJI69_00320.
(4) 2-Oxoglutarate + Enzyme N6-(lipoyl)lysine => [Dihydrolipoyllysine-residue succinyltransferase] S-succinyldihydrolipoyllysine. 2-Oxoglutarate + Thiamin diphosphate <=> 3-Carboxy-1-hydroxypropyl-ThPP + CO2 (R00621, EC 1.2.4.2). Catalysed by 2-oxoglutarate dehydrogenase E1 component: BJI69_21155. Then: 3-Carboxy-1-hydroxypropyl-ThPP + Enzyme N6-(lipoyl)lysine <=> [Dihydrolipoyllysine-residue succinyltransferase] S-succinyldihydrolipoyllysine + Thiamin diphosphate (R03316, EC 1.2.4.2). Catalysed by 2-oxoglutarate dehydrogenase E1 component: BJI69_21155. Alternatively: 2-Oxoglutarate + Enzyme N6-(lipoyl)lysine <=> [Dihydrolipoyllysine-residue succinyltransferase] S-succinyldihydrolipoyllysine + CO2 (R01700, EC 1.2.4.2). Catalysed by 2-oxoglutarate dehydrogenase E1 component: BJI69_21155.
(5) [Dihydrolipoyllysine-residue succinyltransferase] S-succinyldihydrolipoyllysine => Succinyl-CoA + Enzyme N6-(dihydrolipoyl)lysine. Succinyl-CoA + Enzyme N6-(dihydrolipoyl)lysine <=> CoA + [Dihydrolipoyllysine-residue succinyltransferase] S-succinyldihydrolipoyllysine (R02570, EC 2.3.1.61). Catalysed by 2-oxoglutarate dehydrogenase E2 component (dihydrolipoamide succinyltransferase): BJI69_21160.
(6) Enzyme N6-(dihydrolipoyl)lysine <=> Enzyme N6-(lipoyl)lysine. Enzyme N6-(dihydrolipoyl)lysine + NAD+ <=> Enzyme N6-(lipoyl)lysine + NADH + H+ (R07618, EC 1.8.1.4). Catalysed by dihydrolipoyl dehydrogenase: BJI69_10205, BJI69_21165.
(7) Succinyl-CoA <=> Succinate. ATP + Succinate + CoA <=> ADP + Orthophosphate + Succinyl-CoA (R00405, EC 6.2.1.5). Catalysed by succinyl-CoA synthetase alpha subunit: BJI69_03435; succinyl-CoA synthetase beta subunit: BJI69_03440.
(8) Succinate <=> Fumarate. Quinone + Succinate <=> Hydroquinone + Fumarate (R02164, EC 1.3.5.1). Catalysed by succinate dehydrogenase flavoprotein subunit: BJI69_16720; succinate dehydrogenase iron-sulfur subunit: BJI69_16725; succinate dehydrogenase cytochrome b subunit: BJI69_16710; succinate dehydrogenase membrane anchor subunit: BJI69_16715.
(9) Fumarate <=> (S)-Malate. (S)-Malate <=> Fumarate + H2O (R01082, EC 4.2.1.2). Catalysed by fumarate hydratase, class I: BJI69_20185; fumarate hydratase, class II: aspA (BJI69_21130).
(10) (S)-Malate <=> Oxaloacetate. (S)-Malate + NAD+ <=> Oxaloacetate + NADH + H+ (R00342, EC 1.1.1.37). Catalysed by malate dehydrogenase: BJI69_15735.

## Reaction sequence 4
(1) 5-Phospho-alpha-D-ribose 1-diphosphate + L-Glutamine <=> 5-Phosphoribosylamine. 5-Phosphoribosylamine + Diphosphate + L-Glutamate <=> L-Glutamine + 5-Phospho-alpha-D-ribose 1-diphosphate + H2O (R01072, EC 2.4.2.14). Catalysed by amidophosphoribosyltransferase: BJI69_00385.
(2) 5-Phosphoribosylamine <=> 5'-Phosphoribosylglycinamide. ATP + 5-Phosphoribosylamine + Glycine <=> ADP + Orthophosphate + 5'-Phosphoribosylglycinamide (R04144, EC 6.3.4.13). Catalysed by phosphoribosylamine---glycine ligase: BJI69_05940.
(3) 5'-Phosphoribosylglycinamide <=> 5'-Phosphoribosyl-N-formylglycinamide. 10-Formyltetrahydrofolate + 5'-Phosphoribosylglycinamide <=> Tetrahydrofolate + 5'-Phosphoribosyl-N-formylglycinamide (R04325, EC 2.1.2.2). Catalysed by phosphoribosylglycinamide formyltransferase 1: BJI69_11660. Alternatively: Formate + ATP + 5'-Phosphoribosylglycinamide <=> ADP + Orthophosphate + 5'-Phosphoribosyl-N-formylglycinamide (R06974, EC 6.3.1.21). Catalysed by phosphoribosylglycinamide formyltransferase 2: BJI69_12740.
(4) 5'-Phosphoribosyl-N-formylglycinamide <=> 2-(Formamido)-N1-(5'-phosphoribosyl)acetamidine. ATP + 5'-Phosphoribosyl-N-formylglycinamide + L-Glutamine + H2O <=> ADP + Orthophosphate + 2-(Formamido)-N1-(5'-phosphoribosyl)acetamidine + L-Glutamate (R04463, EC 6.3.5.3). Catalysed by phosphoribosylformylglycinamidine synthase: BJI69_03055.
(5) 2-(Formamido)-N1-(5'-phosphoribosyl)acetamidine <=> Aminoimidazole ribotide. ATP + 2-(Formamido)-N1-(5'-phosphoribosyl)acetamidine <=> ADP + Orthophosphate + Aminoimidazole ribotide (R04208, EC 6.3.3.1). Catalysed by phosphoribosylformylglycinamidine cyclo-ligase: BJI69_11665.
(6) Aminoimidazole ribotide <=> 5-Carboxyamino-1-(5-phospho-D-ribosyl)imidazole. ATP + Aminoimidazole ribotide + HCO3- <=> ADP + Orthophosphate + 5-Carboxyamino-1-(5-phospho-D-ribosyl)imidazole (R07404, EC 6.3.4.18). Catalysed by 5-(carboxyamino)imidazole ribonucleotide synthase: BJI69_13170.
(7) 5-Carboxyamino-1-(5-phospho-D-ribosyl)imidazole <=> 1-(5-Phospho-D-ribosyl)-5-amino-4-imidazolecarboxylate (R07405, EC 5.4.99.18). Catalysed by 5-(carboxyamino)imidazole ribonucleotide mutase: BJI69_13165.
(8) 1-(5-Phospho-D-ribosyl)-5-amino-4-imidazolecarboxylate <=> 1-(5'-Phosphoribosyl)-5-amino-4-(N-succinocarboxamide)-imidazole. ATP + 1-(5-Phospho-D-ribosyl)-5-amino-4-imidazolecarboxylate + L-Aspartate <=> ADP + Orthophosphate + 1-(5'-Phosphoribosyl)-5-amino-4-(N-succinocarboxamide)-imidazole (R04591, EC 6.3.2.6). Catalysed by phosphoribosylaminoimidazole-succinocarboxamide synthase: BJI69_10240.
(9) 1-(5'-Phosphoribosyl)-5-amino-4-(N-succinocarboxamide)-imidazole <=> 1-(5'-Phosphoribosyl)-5-amino-4-imidazolecarboxamide. 1-(5'-Phosphoribosyl)-5-amino-4-(N-succinocarboxamide)-imidazole <=> Fumarate + 1-(5'-Phosphoribosyl)-5-amino-4-imidazolecarboxamide (R04559, EC 4.3.2.2). Catalysed by adenylosuccinate lyase: BJI69_21135.
(10) 1-(5'-Phosphoribosyl)-5-amino-4-imidazolecarboxamide <=> 1-(5'-Phosphoribosyl)-5-formamido-4-imidazolecarboxamide. 10-Formyltetrahydrofolate + 1-(5'-Phosphoribosyl)-5-amino-4-imidazolecarboxamide <=> Tetrahydrofolate + 1-(5'-Phosphoribosyl)-5-formamido-4-imidazolecarboxamide (R04560, EC 2.1.2.3). Catalysed by phosphoribosylaminoimidazolecarboxamide formyltransferase / IMP cyclohydrolase: BJI69_04565.
(11) 1-(5'-Phosphoribosyl)-5-formamido-4-imidazolecarboxamide <=> IMP. IMP + H2O <=> 1-(5'-Phosphoribosyl)-5-formamido-4-imidazolecarboxamide (R01127, EC 3.5.4.10). Catalysed by phosphoribosylaminoimidazolecarboxamide formyltransferase / IMP cyclohydrolase: BJI69_04565.

## Reaction sequence 5
(1) beta-D-Glucose 6-phosphate <=> D-Glucono-1,5-lactone 6-phosphate. beta-D-Glucose 6-phosphate + NADP+ <=> D-Glucono-1,5-lactone 6-phosphate + NADPH + H+ (R02736, EC 1.1.1.363, 1.1.1.49). Catalysed by glucose-6-phosphate 1-dehydrogenase: BJI69_07805, BJI69_11750, BJI69_18600. Alternatively: beta-D-Glucose 6-phosphate + NAD+ <=> D-Glucono-1,5-lactone 6-phosphate + NADH + H+ (R10907, EC 1.1.1.363). Catalysed by glucose-6-phosphate 1-dehydrogenase: BJI69_07805, BJI69_11750, BJI69_18600.
(2) D-Glucono-1,5-lactone 6-phosphate <=> 6-Phospho-D-gluconate. D-Glucono-1,5-lactone 6-phosphate + H2O <=> 6-Phospho-D-gluconate (R02035, EC 3.1.1.31). Catalysed by 6-phosphogluconolactonase: BJI69_07810.
(3) 6-Phospho-D-gluconate <=> D-Ribulose 5-phosphate. 6-Phospho-D-gluconate + NADP+ <=> D-Ribulose 5-phosphate + CO2 + NADPH + H+ (R01528, EC 1.1.1.44). Catalysed by 6-phosphogluconate dehydrogenase: BJI69_15745, BJI69_20565. Alternatively: 6-Phospho-D-gluconate + NAD+ <=> D-Ribulose 5-phosphate + CO2 + NADH + H+ (R10221, EC 1.1.1.343). Catalysed by 6-phosphogluconate dehydrogenase: BJI69_15745, BJI69_20565.
(4) D-Ribulose 5-phosphate <=> D-Xylulose 5-phosphate (R01529, EC 5.1.3.1). Catalysed by ribulose-phosphate 3-epimerase: BJI69_10255.
(5) From the product of step 3: D-Ribulose 5-phosphate <=> D-Ribose 5-phosphate. D-Ribose 5-phosphate <=> D-Ribulose 5-phosphate (R01056, EC 5.3.1.6). Catalysed by ribose 5-phosphate isomerase A: BJI69_09690.
(6) D-Ribose 5-phosphate + D-Xylulose 5-phosphate <=> Sedoheptulose 7-phosphate + D-Glyceraldehyde 3-phosphate. Sedoheptulose 7-phosphate + D-Glyceraldehyde 3-phosphate <=> D-Ribose 5-phosphate + D-Xylulose 5-phosphate (R01641, EC 2.2.1.1). Catalysed by transketolase: BJI69_11230.
(7) Sedoheptulose 7-phosphate + D-Glyceraldehyde 3-phosphate <=> D-Erythrose 4-phosphate + D-Fructose 6-phosphate (R08575, EC 2.2.1.2). Catalysed by transaldolase: BJI69_05250, BJI69_19235.
(8) D-Erythrose 4-phosphate + D-Xylulose 5-phosphate <=> D-Fructose 6-phosphate + D-Glyceraldehyde 3-phosphate. D-Fructose 6-phosphate + D-Glyceraldehyde 3-phosphate <=> D-Erythrose 4-phosphate + D-Xylulose 5-phosphate (R01067, EC 2.2.1.1). Catalysed by transketolase: BJI69_11230.
(9) D-Fructose 6-phosphate <=> alpha-D-Glucose 6-phosphate. alpha-D-Glucose 6-phosphate <=> D-Fructose 6-phosphate (R13199, EC 5.3.1.9). Catalysed by glucose-6-phosphate isomerase: BJI69_00220.
(10) alpha-D-Glucose 6-phosphate <=> beta-D-Glucose 6-phosphate (R02739, EC 5.3.1.9). Catalysed by glucose-6-phosphate isomerase: BJI69_00220.

## Reaction sequence 6
(1) Pyruvate <=> (S)-2-Acetolactate. (S)-2-Acetolactate + CO2 <=> 2 Pyruvate (R00226, EC 2.2.1.6). Catalysed by acetolactate synthase I/II/III large subunit: BJI69_08755; acetolactate synthase I/III small subunit: BJI69_08750.
(2) (S)-2-Acetolactate <=> 3-Hydroxy-3-methyl-2-oxobutanoic acid (R05071, EC 1.1.1.86). Catalysed by ketol-acid reductoisomerase: BJI69_08760.
(3) 3-Hydroxy-3-methyl-2-oxobutanoic acid => (R)-2,3-Dihydroxy-3-methylbutanoate. (R)-2,3-Dihydroxy-3-methylbutanoate + NADP+ <=> 3-Hydroxy-3-methyl-2-oxobutanoic acid + NADPH + H+ (R04440, EC 1.1.1.86). Catalysed by ketol-acid reductoisomerase: BJI69_08760.
- Alternative to steps 2-3: (S)-2-Acetolactate => (R)-2,3-Dihydroxy-3-methylbutanoate. (R)-2,3-Dihydroxy-3-methylbutanoate + NADP+ <=> (S)-2-Acetolactate + NADPH + H+ (R04439, EC 1.1.1.86). Catalysed by ketol-acid reductoisomerase: BJI69_08760.
(4) (R)-2,3-Dihydroxy-3-methylbutanoate <=> 3-Methyl-2-oxobutanoic acid. (R)-2,3-Dihydroxy-3-methylbutanoate <=> 3-Methyl-2-oxobutanoic acid + H2O (R04441, EC 4.2.1.9). Catalysed by dihydroxy-acid dehydratase: BJI69_08765.
(5) 3-Methyl-2-oxobutanoic acid <=> L-Valine. L-Valine + 2-Oxoglutarate <=> 3-Methyl-2-oxobutanoic acid + L-Glutamate (R01214, EC 2.6.1.42). Catalysed by branched-chain amino acid aminotransferase: BJI69_04170, BJI69_08785.
(6) New starting compound: 2-Oxobutanoate <=> (S)-2-Aceto-2-hydroxybutanoate. Pyruvate + 2-Oxobutanoate <=> (S)-2-Aceto-2-hydroxybutanoate + CO2 (R08648, EC 2.2.1.6). Catalysed by acetolactate synthase I/II/III large subunit: BJI69_08755; acetolactate synthase I/III small subunit: BJI69_08750.
(7) (S)-2-Aceto-2-hydroxybutanoate <=> (R)-3-Hydroxy-3-methyl-2-oxopentanoate (R05069, EC 1.1.1.86). Catalysed by ketol-acid reductoisomerase: BJI69_08760.
(8) (R)-3-Hydroxy-3-methyl-2-oxopentanoate => (R)-2,3-Dihydroxy-3-methylpentanoate. (R)-2,3-Dihydroxy-3-methylpentanoate + NADP+ <=> (R)-3-Hydroxy-3-methyl-2-oxopentanoate + NADPH + H+ (R05068, EC 1.1.1.86). Catalysed by ketol-acid reductoisomerase: BJI69_08760.

Name of this pathway: Metabolic pathways - Luteibacter rhizovicinus DSM 16549
KEGG pathway lrz01100
Class: Pathway map
